One subsystem of KEGGModel (opencobra/cobratoolbox), a genome-scale metabolic model of an organism or community that the file does not name: 84 reactions.
The model file names no subsystems; reactions are grouped by the subsystem or pathway that their identifiers have in BiGG, VMH, KEGG or MetaCyc, so a group may be only a fragment of its pathway.

1. rxn11790
   UDP-D-glucuronate + Morphine <-> UDP C9H11N2O12P2 + Morphine-3-glucuronide  (cytosol)

2. rxn11789
   UDP-D-glucuronate + Codeine <-> UDP C9H11N2O12P2 + Codeine-6-glucuronide  (cytosol)

3. rxn11791
   UDP-D-glucuronate + Morphine <-> UDP C9H11N2O12P2 + Morphine-6-glucuronide  (cytosol)

4. tamoxifen,NADPH:oxygen oxidoreductase (N-oxide-forming)
   O2 + H+ + NADPH + Tamoxifen <-> H2O + NADP+ + Tamoxifen N-oxide  (cytosol)

5. rxn11795
   O2 + H+ + NADPH + Tamoxifen <-> H2O + NADP+ + Hydroxytamoxifen  (cytosol)

6. rxn11797
   Hydroxytamoxifen <-> Endoxifen  (cytosol)

7. rxn11798
   O2 + H+ + NADPH + N-Desmethyltamoxifen <-> H2O + NADP+ + Endoxifen  (cytosol)

8. rxn11796
   Tamoxifen <-> N-Desmethyltamoxifen  (cytosol)

9. rxn11800
   N-Desmethyltamoxifen <-> N,N-Didesmethyltamoxifen  (cytosol)

10. rxn11802
   O2 + H+ + NADPH + N-Desmethyltamoxifen <-> H2O + NADP+ + alpha-Hydroxy-N-desmethyltamoxifen  (cytosol)

11. rxn11799
   O2 + H+ + NADPH + Tamoxifen <-> H2O + NADP+ + alpha-Hydroxytamoxifen  (cytosol)

12. rxn11803
   O2 + H+ + NADPH + Cyclophosphamide anhydrous <-> H2O + NADP+ + 4-Hydroxycyclophosphamide  (cytosol)

13. rxn11805
   4-Hydroxycyclophosphamide <-> 4-Ketocyclophosphamide  (cytosol)

14. rxn11806
   4-Hydroxycyclophosphamide <-> Aldophosphamide  (cytosol)

15. rxn11807
   Aldophosphamide <-> Propenal + Phosphamide mustard  (cytosol)

16. rxn11817
   Aldoifosfamide <-> Propenal + Isophosphamide mustard  (cytosol)

17. aldophosphamide:glutathione R-transferase
   Reduced glutathione + Aldophosphamide <-> H2O + 4-Glutathionyl cyclophosphamide  (cytosol)

18. alcophosphamide:NAD+ oxidoreductase
   H+ + NADH + Aldophosphamide <-> NAD+ + Alcophosphamide  (cytosol)

19. carboxyphosphamide:NAD+ oxidoreductase
   H2O + NAD+ + Aldophosphamide <-> H+ + NADH + Carboxyphosphamide  (cytosol)

20. carboxyphosphamide:NADP+ oxidoreductase
   H2O + NADP+ + Aldophosphamide <-> H+ + NADPH + Carboxyphosphamide  (cytosol)

21. rxn11812
   Carboxyphosphamide <-> Nornitrogen mustard  (cytosol)

22. rxn11804
   Cyclophosphamide anhydrous <-> 2-Chloroethanal + 3-Dechloroethylifosfamide  (cytosol)

23. rxn11814
   Ifosfamide <-> 2-Chloroethanal + 3-Dechloroethylifosfamide  (cytosol)

24. rxn11815
   Ifosfamide <-> 2-Chloroethanal + 2-Dechloroethylifosfamide  (cytosol)

25. rxn11813
   O2 + H+ + NADPH + Ifosfamide <-> H2O + NADP+ + 4-Hydroxyifosfamide  (cytosol)

26. rxn11816
   4-Hydroxyifosfamide <-> Aldoifosfamide  (cytosol)

27. rxn11818
   Aldoifosfamide <-> Alcoifosfamide  (cytosol)

28. rxn11820
   Aldoifosfamide <-> Carboxyifosfamide  (cytosol)

29. rxn11819
   4-Hydroxyifosfamide <-> 4-Ketoifosfamide  (cytosol)

30. rxn11821
   Lidocaine <-> Monoethylglycinexylidide  (cytosol)

31. Monoethylglycinexylidide amidohydrolase
   H2O + Monoethylglycinexylidide <-> N-Ethylglycine + 2,6-DMA  (cytosol)

32. rxn11827
   GX <-> 2,6-DMA  (cytosol)

33. Lidocaine amidohydrolase
   H2O + Lidocaine <-> 2,6-DMA + N,N-Diethylglycine  (cytosol)

34. rxn11829
   2,6-DMA <-> 3,5-Dimethyl-4-aminophenol  (cytosol)

35. rxn12034
   2,6-DMA <-> 2-Amino-3-methylbenzoate  (cytosol)

36. rxn11824
   Monoethylglycinexylidide <-> GX  (cytosol)

37. rxn11826
   Monoethylglycinexylidide <-> 3-Hydroxymonoethylglycinexylidide  (cytosol)

38. rxn11825
   3-Hydroxylidocaine <-> 3-Hydroxymonoethylglycinexylidide  (cytosol)

39. rxn11822
   O2 + H+ + NADPH + Lidocaine <-> H2O + NADP+ + 3-Hydroxylidocaine  (cytosol)

40. rxn11831
   O2 + H+ + NADPH + Felbamate <-> H2O + NADP+ + p-Hydroxyfelbamate  (cytosol)

41. rxn11832
   O2 + H+ + NADPH + Felbamate <-> H2O + NADP+ + 2-Hydroxyfelbamate  (cytosol)

42. rxn12035
   H2O + Felbamate <-> CO2 + NH3 + 2-Phenyl-1,3-propanediol monocarbamate  (cytosol)

43. 2-phenyl-1,3-propanediol monocarbamate:NAD+ oxidoreductase
   NAD+ + 2-Phenyl-1,3-propanediol monocarbamate <-> H+ + NADH + 3-Carbamoyl-2-phenylpropionaldehyde  (cytosol)

44. 3-carbamoyl-2-phenylpropionaldehyde:NAD+ oxidoreductase
   H2O + NAD+ + 3-Carbamoyl-2-phenylpropionaldehyde <-> H+ + NADH + 3-Carbamoyl-2-phenylpropionic acid  (cytosol)

45. rxn12037
   H2O + 5-Phenyl-1,3-oxazinane-2,4-dione <-> 3-Carbamoyl-2-phenylpropionic acid  (cytosol)

46. rxn11837
   3-Carbamoyl-2-phenylpropionaldehyde <-> 4-Hydroxy-5-phenyltetrahydro-1,3-oxazin-2-one  (cytosol)

47. 4-hydroxy-5-phenyltetrahydro-1,3-oxazin-2-one:NAD+ oxidoreductase
   NAD+ + 4-Hydroxy-5-phenyltetrahydro-1,3-oxazin-2-one <-> H+ + NADH + 5-Phenyl-1,3-oxazinane-2,4-dione  (cytosol)

48. rxn11840
   O2 + H+ + NADPH + Carbamazepine <-> H2O + NADP+ + Carbamazepine epoxide  (cytosol)

49. rxn11842
   H2O + Carbamazepine epoxide <-> Dihydroxycarbazepine  (cytosol)

50. rxn11850
   GP 47779 <-> Dihydroxycarbazepine  (cytosol)

51. rxn11841
   O2 + H+ + NADPH + Carbamazepine <-> H2O + NADP+ + 3-Hydroxycarbamazepine  (cytosol)

52. rxn11843
   3-Hydroxycarbamazepine <-> 2,3-Dihydroxycarbamazepine  (cytosol)

53. rxn11844
   2,3-Dihydroxycarbamazepine <-> Carbamazepine-o-quinone  (cytosol)

54. rxn11848
   2-Hydroxycarbamazepine <-> 2,3-Dihydroxycarbamazepine  (cytosol)

55. rxn11845
   Carbamazepine <-> 2-Hydroxycarbamazepine  (cytosol)

56. rxn11846
   2-Hydroxycarbamazepine <-> 2-Hydroxyiminostilbene  (cytosol)

57. rxn11847
   2-Hydroxyiminostilbene <-> 2H-Dibenz[b,f]azepin-2-one  (cytosol)

58. rxn11849
   Oxcarbazepine <-> GP 47779  (cytosol)

59. rxn11851
   Valproic acid <-> 4-Ene-VPA  (cytosol)

60. rxn11856
   4-Ene-VPA <-> 2,4-Diene-VPA  (cytosol)

61. rxn11852
   O2 + H+ + NADPH + Valproic acid <-> H2O + NADP+ + 4-OH-VPA  (cytosol)

62. rxn11857
   4-OH-VPA <-> 4-Keto-VPA  (cytosol)

63. rxn11860
   4-Keto-VPA <-> 2-PSA  (cytosol)

64. rxn11853
   O2 + H+ + NADPH + Valproic acid <-> H2O + NADP+ + 5-OH-VPA  (cytosol)

65. rxn11861
   5-OH-VPA <-> 2-PGA  (cytosol)

66. rxn11854
   O2 + H+ + NADPH + Valproic acid <-> H2O + NADP+ + 3-OH-VPA  (cytosol)

67. rxn11862
   3-OH-VPA <-> 3-Keto-VPA  (cytosol)

68. rxn11865
   2-Ene-VPA <-> 3-OH-VPA  (cytosol)

69. rxn11863
   Valproic acid <-> 2-Ene-VPA  (cytosol)

70. rxn11864
   Valproic acid <-> 3-Ene-VPA  (cytosol)

71. rxn11866
   Methadone <-> 2-Ethylidene-1,5-dimethyl-3,3-diphenylpyrrolidine  (cytosol)

72. rxn11867
   2-Ethylidene-1,5-dimethyl-3,3-diphenylpyrrolidine <-> EMDP  (cytosol)

73. rxn11868
   LAAM <-> nor-LAAM  (cytosol)

74. rxn11869
   nor-LAAM <-> dinor-LAAM  (cytosol)

75. rxn11870
   Citalopram <-> Demethylcitalopram  (cytosol)

76. rxn11872
   Demethylcitalopram <-> Didemethylcitalopram  (cytosol)

77. didemethylcitalopram:oxygen
   H2O + O2 + Didemethylcitalopram <-> NH3 + h2o2 + Citalopram aldehyde  (cytosol)

78. Citalopram:oxygen oxidoreductase(deaminating)(flavin-containing)
   H2O + O2 + Citalopram <-> h2o2 + (CH3)2NH + Citalopram aldehyde  (cytosol)

79. Demethylcitalopram:oxygen
   H2O + O2 + Demethylcitalopram <-> h2o2 + Methanamine + Citalopram aldehyde  (cytosol)

80. citalopram aldehyde:oxygen oxidoreductase
   H2O + O2 + Citalopram aldehyde <-> h2o2 + Citalopram propionic acid  (cytosol)

81. rxn11871
   Citalopram <-> Citalopram N-oxide  (cytosol)

82. rxn11992
   H2O + fald + Oxidized flavoprotein + Morphine <-> O2 + Reduced flavoprotein + Codeine  (cytosol)

83. rxn12031
   O2 + Reduced flavoprotein + Codeine <-> H2O + fald + Oxidized flavoprotein + Norcodeine  (cytosol)

84. rxn12032
   O2 + Reduced flavoprotein + Morphine <-> H2O + fald + Oxidized flavoprotein + Normorphine  (cytosol)

Subsystem: Drug metabolism - cytochrome P450